NT5044 (franciscozorrilla/melanie_screen_GEMs): Central Metabolism
Organism: an organism or community that the file does not name
4 reactions.
The model file names no subsystems; reactions are grouped by the subsystem or pathway that their identifiers have in BiGG, VMH, KEGG or MetaCyc, so a group may be only a fragment of its pathway.

1. Fumarate reductase / succinate dehydrogenase (irreversible) (periplasmic, membrane potential dissipating)
   Menaquinone 8 [cytosol] + Succinate [cytosol] + 2 H+ [periplasm] => Fumarate [cytosol] + 2 H+ [cytosol] + Menaquinol 8 [cytosol]

2. Isobutyryl-CoA mutase, EC 5.4.99.13
   Butanoyl-CoA <=> Isobutyryl-CoA  (cytosol)

3. Inositol 2-dehydrogenase, EC 1.1.1.18
   Myo-Inositol + NAD+ => H+ + NADH + 2-Inosose  (cytosol)

4. Pyruvate synthase
   CoA + Pyruvate + Ferredoxin (oxidized form 4:2) => Acetyl-CoA + CO2 + H+ + Ferredoxin (reduced form 4:2)  (cytosol)